AGORA2 Escherichia coli KTE106: Vitamin B2 metabolism
Organism: Escherichia coli KTE106
16 reactions and 23 genes.

- D-ribulose 5-phosphate(2-) → 3,4-dihydroxy-2-butanone 4-phosphate + Formate + H+ in the cytosol. 3,4-Dihydroxy-2-butanone-4-phosphate synthase (EC 4.1.99.12), encoded by 1169374.3.3147_6.peg. MetaNetX MNXR26412.
- 4-(1-D-Ribitylamino)-5-aminouracil + 3,4-dihydroxy-2-butanone 4-phosphate → 6,7-Dimethyl-8-(1-D-ribityl)lumazine + 2 H2O + phosphate in the cytosol. riboflavin synthase (EC 2.5.1.9), encoded by 1169374.3.333_8.peg. MetaNetX MNXR82301.
- 2 6,7-Dimethyl-8-(1-D-ribityl)lumazine → 4-(1-D-Ribitylamino)-5-aminouracil + Riboflavin in the cytosol. riboflavin synthase (EC 2.5.1.9), encoded by 1169374.3.1632_10.peg. MetaNetX MNXR84099.
- CTP + Riboflavin ⇌ CDP + FMN + H+ in the cytosol. CTP:riboflavin 5-phosphotransferase, encoded by WP_001296434.1.
- FMN + H2O → phosphate + Riboflavin in the cytosol. Acid Phosphatase (FMN) (EC 3.1.3.2), encoded by WP_000114252.1. MetaNetX MNXR68280.
- ATP + Riboflavin → ADP + FMN + H+ in the cytosol. Riboflavin Kinase (EC 2.7.1.26), encoded by 1169374.3.4665_19_17.peg. KEGG R00549; MetaNetX MNXR103429.
- ATP + FMN + H+ → FAD + Diphosphate in the cytosol. FMN Adenylyltransferase (EC 2.7.7.2), encoded by 1169374.3.4665_19_17.peg. Rhea 17240; KEGG R00161; MetaNetX MNXR95501.
- FMN + H+ + NADH → Reduced FMN + NAD+ in the cytosol. FMN reductase (EC 1.5.1.29), encoded by WI9_RS19710 or WP_001179442.1. MetaNetX MNXR69003.
- 2,5-Diamino-6-(ribosylamino)-4-(3H)-pyrimidinone 5-phosphate + H2O + H+ → 5-Amino-6-(5-phosphoribosylamino)uracil + Ammonium in the cytosol. diaminohydroxyphosphoribosylaminopryrimidine deaminase (25drapp) (EC 3.5.4.26), encoded by 1169374.3.332_2_5.peg.
- 5-Amino-6-(5-phosphoribosylamino)uracil + H+ + NADPH → 5-Amino-6-(5-phosphoribitylamino)uracil + NADP+ in the cytosol. 5-amino-6-(5-phosphoribosylamino)uracil reductase (EC 1.1.1.193), encoded by 1169374.3.332_2_5.peg. MetaNetX MNXR745.
- 5-Amino-6-(5-phosphoribitylamino)uracil + H2O → 4-(1-D-Ribitylamino)-5-aminouracil + phosphate in the cytosol. pyrimidine phosphatase (EC 3.1.3.-), encoded by WP_001298457.1. MetaNetX MNXR4352.
- 4 Fe2+ + 4 H+ + O2 → 4 Fe3+ + 2 H2O in the cytosol. Ferroxidase (EC 1.16.3.1), encoded by WI9_RS20310. MetaNetX MNXR2250.
- GTP + 3 H2O → 2,5-Diamino-6-hydroxy-4-(5-phosphoribosylamino)-pyrimidine + Formate + 2 H+ + Diphosphate in the cytosol. GTP cyclohydrolase II (EC 3.5.4.25), encoded by 1169374.3.1332.peg. MetaNetX MNXR2835.
- 2,5-Diamino-6-hydroxy-4-(5-phosphoribosylamino)-pyrimidine + H2O + H+ → 5-Amino-6-(5-phosphoribosylamino)uracil + Ammonium in the cytosol. diaminohydroxyphosphoribosylaminopyrimidine deaminase (EC 3.5.4.26), encoded by (WI9_RS22790 and WI9_RS22790) or (WP_000012245.1 or WI9_RS10395). MetaNetX MNXR82287.
- ATP + GTP → AMP + Guanosine 3-diphosphate 5-triphosphate + H+ in the cytosol. GTP diphosphokinase (EC 2.7.6.5), encoded by WI9_RS10950 or WI9_RS06230 or WP_000226797.1. MetaNetX MNXR69192.
- H2O + NMN → phosphate + N-Ribosylnicotinamide in the cytosol. 5-Nucleotidase (dTMP) (EC 3.1.3.35, 3.1.3.5, 3.1.3.89), encoded by (WI9_RS04715 or WI9_RS04725 or WI9_RS22465 or WI9_RS04730) or WI9_RS04060. MetaNetX MNXR15016.